AGORA2 Yersinia enterocolitica IP2222: Nucleotide salvage pathway
Organism: Yersinia enterocolitica IP2222
4 reactions and 6 genes.

1. Adenine Phosphoribosyltransferase, EC 2.4.2.7, 2.4.2.8
   Adenine + 5-Phospho-alpha-D-ribose 1-diphosphate => AMP + Diphosphate  (cytosol)
   Genes: YEPO36_RS03795 or WP_019081278.1

2. Guanine Phosphoribosyltransferase, EC 2.4.2.22, 2.4.2.7, 2.4.2.8
   Guanine + 5-Phospho-alpha-D-ribose 1-diphosphate => GMP + Diphosphate  (cytosol)
   Genes: YEPO36_RS16790 or YEPO36_RS03250

3. Hypoxanthine Phosphoribosyltransferase (Hypoxanthine), EC 2.4.2.8
   Hypoxanthine + 5-Phospho-alpha-D-ribose 1-diphosphate => IMP + Diphosphate  (cytosol)
   Genes: YEPO36_RS16790

4. uracil phosphoribosyltransferase, EC 2.4.2.9
   5-Phospho-alpha-D-ribose 1-diphosphate + uracil => Diphosphate + UMP  (cytosol)
   Genes: unknown gene and (WP_005162121.1 or YEPO36_RS14350)